Organism: Bos taurus
Category: Metabolic

Summary:
A triglyceride (TG, triacylglycerol, TAG, or triacylglyceride) is an ester derived from glycerol and three fatty acids. Triglycerides are the main constituents of body fat in humans and other animals, as well as vegetable fat. They are also present in the blood to enable the bidirectional transference of adipose fat and blood glucose from the liver, and are a major component of human skin oils (Wikipedia). De novo biosynthesis of triglycerides is also known as the phosphatidic acid pathway, and it is mainly associated with the liver and adipose tissue. All membrane-localized enzymes are coloured dark green in the image. First, dihydroxyacetone phosphate (or glycerone phosphate) from glycolysis is used by the cytosolic enzyme glycerol-3-phosphate dehydrogenase [NAD(+)] to synthesize sn-glycerol 3-phosphate. Second, the mitochondrial outer membrane enzyme glycerol-3-phosphate acyltransferase esterifies an acyl-group to the sn-1 position of sn-glycerol 3-phosphate to form 1-acyl-sn-glycerol 3-phosphate (lysophosphatidic acid or LPA). The next three steps are localized to the endoplasmic reticulum membrane. The enzyme 1-acyl-sn-glycerol-3-phosphate acyltransferase converts LPA into phosphatidic acid (1,2-diacyl-sn-glycerol 3-phosphate) by esterifying an acyl-group to the sn-2 position of the glycerol backbone. Next, magnesium-dependent phosphatidate phosphatase catalyzes the conversion of phosphatidic acid into diacylglycerol. Last, the enzyme diacylglycerol O-acyltransferase synthesizes triacylglycerol from diacylglycerol and a fatty acyl-CoA.

Steps:
1. NADH + Dihydroxyacetone phosphate + Hydrogen Ion => NAD + Glycerol 3-phosphate; catalysed by Glycerol-3-phosphate dehydrogenase [NAD(+)], cytoplasmic (GPD1)
2. Eicosanoyl-CoA + Glycerol 3-phosphate => Coenzyme A + LPA(20:0/0:0); catalysed by Dihydroxyacetone phosphate acyltransferase (GNPAT)
3. Transport: LPA(20:0/0:0) [Mitochondrial Outer Membrane] => LPA(20:0/0:0) [Endoplasmic Reticulum Membrane]
4. LPA(20:0/0:0) + Heneicosanoyl-CoA => Coenzyme A + PA(20:0/21:0); catalysed by 1-acyl-sn-glycerol-3-phosphate acyltransferase alpha (AGPAT1)
5. Water + PA(20:0/21:0) => DG(20:0/21:0/0:0) + Phosphate; catalysed by Lipin 1 (LPIN1)
6. Isoheneicosanoyl-CoA + DG(20:0/21:0/0:0) => Coenzyme A + TG(20:0/21:0/i-21:0); catalysed by Diacylglycerol O-acyltransferase 1 (DGAT1)

Linked pathways:
Glycolysis via Dihydroxyacetone phosphate

Proteins:
Glycerol-3-phosphate dehydrogenase [NAD(+)], cytoplasmic (GPD1, Q5EA88); Dihydroxyacetone phosphate acyltransferase (GNPAT, A4IF87); Lipin 1 (LPIN1, E1BPE8); Diacylglycerol O-acyltransferase 1 (DGAT1, Q8MK44); 1-acyl-sn-glycerol-3-phosphate acyltransferase alpha (AGPAT1, Q95JH2)

Metabolites:
Coenzyme A; DG(20:0/21:0/0:0); Dihydroxyacetone phosphate; Eicosanoyl-CoA; Glycerol 3-phosphate; Heneicosanoyl-CoA; Hydrogen Ion; Isoheneicosanoyl-CoA; LPA(20:0/0:0); NAD; NADH; PA(20:0/21:0); Phosphate; TG(20:0/21:0/i-21:0); Water

Pathway: De Novo Triacylglycerol Biosynthesis TG(20:0/21:0/i-21:0) (SMP0109245, PW110288)